One subsystem of blankName (saracardoso/Metabolic_Models), a genome-scale metabolic model of Homo sapiens: 39 reactions and 38 genes.

1. MAR02368, EC 1.14.19.3
   H+ + linoleoyl-CoA + NADPH + O2 -> gamma-linolenoyl-CoA + 2 H2O + NADP+  (cytosol)
   Genes: FADS2 or FADS1 or FADS3 Closed in the default model.

2. MAR02371, EC 2.3.1.199
   gamma-linolenoyl-CoA + H+ + malonyl-CoA -> 3-oxo-dihomo-gamma-linolenoyl-CoA + CO2 + CoA  (cytosol)
   Genes: ELOVL5 or ELOVL1 or ELOVL4 or ELOVL3 or ELOVL7 or ELOVL6 or ELOVL2
   Evidence: PMID 10970790, 10970790

3. MAR02374
   3-oxo-dihomo-gamma-linolenoyl-CoA + H+ + NADPH -> 3(S)-hydroxy-dihomo-gamma-linolenoyl-CoA + NADP+  (cytosol)

4. MAR02376
   3(S)-hydroxy-dihomo-gamma-linolenoyl-CoA -> H2O + trans-2-cis,cis,cis-8,11,14-eicosatetraenoyl-CoA  (cytosol)

5. MAR02378, EC 1.3.1.93
   H+ + NADPH + trans-2-cis,cis,cis-8,11,14-eicosatetraenoyl-CoA -> dihomo-gamma-linolenoyl-CoA + NADP+  (cytosol)
   Genes: TECR or TECRL
   Evidence: PMID 10970790, 10970790

6. MAR02380, EC 1.14.19.-
   dihomo-gamma-linolenoyl-CoA + H+ + NADPH + O2 -> arachidonyl-CoA + 2 H2O + NADP+  (cytosol)
   Genes: FADS2 or FADS1 or FADS3 Closed in the default model.

7. MAR02383, EC 2.3.1.199
   arachidonyl-CoA + H+ + malonyl-CoA -> 3-oxo-docosa-7,10,13,16-all-cis-tetraenoyl-CoA + CO2 + CoA  (cytosol)
   Genes: ELOVL5 or ELOVL1 or ELOVL4 or ELOVL3 or ELOVL7 or ELOVL6 or ELOVL2
   Evidence: PMID 10970790, 10970790

8. MAR02387, EC 1.1.1.330
   3-oxo-docosa-7,10,13,16-all-cis-tetraenoyl-CoA + H+ + NADPH -> 3(S)-hydroxy-docosa-7,10,13,16-all-cis-tetraenoyl-CoA + NADP+  (cytosol)
   Genes: HSD17B12
   Evidence: PMID 10970790, 10970790

9. MAR02389, EC 4.2.1.134
   3(S)-hydroxy-docosa-7,10,13,16-all-cis-tetraenoyl-CoA -> (2E,7Z,10Z,13Z,16Z)-docosapentaenoyl-CoA + H2O  (cytosol)
   Genes: HACD3 or HIGD2A or HACD1 or HACD4 or HACD2
   Evidence: PMID 10970790, 10970790

10. MAR02391
   (2E,7Z,10Z,13Z,16Z)-docosapentaenoyl-CoA + H+ + NADPH -> (7Z,10Z,13Z,16Z)-docosatetraenoyl-CoA + NADP+  (cytosol)

11. MAR02393
   (7Z,10Z,13Z,16Z)-docosatetraenoyl-CoA + H+ + NADPH + O2 -> (4Z,7Z,10Z,13Z,16Z)-docosapentaenoyl-CoA + 2 H2O + NADP+  (cytosol) Closed in the default model.

12. MAR02395, EC 2.3.1.199
   (7Z,10Z,13Z,16Z)-docosatetraenoyl-CoA + H+ + malonyl-CoA -> 3-oxo-tetracosa-9,12,15,18-all-cis-tetraenoyl-CoA + CO2 + CoA  (cytosol)
   Genes: ELOVL5 or ELOVL1 or ELOVL4 or ELOVL3 or ELOVL7 or ELOVL6 or ELOVL2

13. MAR02397, EC 1.1.1.330
   3-oxo-tetracosa-9,12,15,18-all-cis-tetraenoyl-CoA + H+ + NADPH -> 3(S)-hydroxy-tetracosa-12,15,18,21-all-cis-tetraenoyl-CoA + NADP+  (cytosol)
   Genes: HSD17B12
   Evidence: PMID 10970790, 10970790

14. MAR02399, EC 4.2.1.134
   3(S)-hydroxy-tetracosa-12,15,18,21-all-cis-tetraenoyl-CoA -> 2-trans-9,12,15,18-all-cis-tetracosapentaenoyl-CoA + H2O  (cytosol)
   Genes: HACD3 or HIGD2A or HACD1 or HACD4 or HACD2
   Evidence: PMID 10970790, 10970790

15. MAR02401, EC 1.3.1.93
   2-trans-9,12,15,18-all-cis-tetracosapentaenoyl-CoA + H+ + NADPH -> (9Z,12Z,15Z,18Z)-tetracosatetraenoyl-CoA + NADP+  (cytosol)
   Genes: TECR or TECRL
   Evidence: PMID 10970790, 10970790

16. MAR02403
   (9Z,12Z,15Z,18Z)-tetracosatetraenoyl-CoA + H+ + NADPH + O2 -> (6Z,9Z,12Z,15Z,18Z)-tetracosapentaenoyl-CoA + 2 H2O + NADP+  (cytosol) Closed in the default model.

17. MAR02415, EC 2.3.1.199
   dihomo-gamma-linolenoyl-CoA + H+ + malonyl-CoA -> 3-oxo-docosa-cis,cis,cis-10,13,16-trienoyl-CoA + CO2 + CoA  (cytosol)
   Genes: ELOVL5 or ELOVL1 or ELOVL4 or ELOVL3 or ELOVL7 or ELOVL6 or ELOVL2
   Evidence: PMID 10970790, 10970790

18. MAR02417, EC 1.1.1.330
   3-oxo-docosa-cis,cis,cis-10,13,16-trienoyl-CoA + H+ + NADPH -> 3(S)-hydroxy-10,13,16-all-cis-docosatrienoyl-CoA + NADP+  (cytosol)
   Genes: HSD17B12
   Evidence: PMID 10970790, 10970790

19. MAR02419, EC 4.2.1.134
   3(S)-hydroxy-10,13,16-all-cis-docosatrienoyl-CoA -> H2O + trans,cis,cis,cis-2,10,13,16-docosatetraenoyl-CoA  (cytosol)
   Genes: HACD3 or HIGD2A or HACD1 or HACD4 or HACD2
   Evidence: PMID 10970790, 10970790

20. MAR02421, EC 1.3.1.93
   H+ + NADPH + trans,cis,cis,cis-2,10,13,16-docosatetraenoyl-CoA -> 10,13,16-docosatrienoyl-CoA + NADP+  (cytosol)
   Genes: TECR or TECRL
   Evidence: PMID 10970790, 10970790

21. MAR02408, EC 1.3.3.6
   (6Z,9Z,12Z,15Z,18Z)-tetracosapentaenoyl-CoA + O2 -> H2O2 + trans-2-all-cis-6,9,12,15,18-tetracosahexaenoyl-CoA  (peroxisome)
   Genes: ACOX3 or ACOX1
   Evidence: PMID 11734209, 11734209

22. MAR02409, EC 4.2.1.17
   H2O + trans-2-all-cis-6,9,12,15,18-tetracosahexaenoyl-CoA -> 3(S)-hydroxy-tetracosa-6,9,12,15,18-all-cis-pentaenoyl-CoA  (peroxisome)
   Genes: HADHA and EHHADH and ECI1 and ECI2
   Evidence: PMID 11734209, 11734209

23. MAR02410, EC 1.1.1.35, 1.1.1.211
   3(S)-hydroxy-tetracosa-6,9,12,15,18-all-cis-pentaenoyl-CoA + NAD+ -> 3-oxo-all-cis-6,9,12,15,18-tetracosapentaenoyl-CoA + H+ + NADH  (peroxisome)
   Genes: ACAA1 and EHHADH and HSD17B4
   Evidence: PMID 11734209, 11734209

24. MAR02411, EC 2.3.1.16
   3-oxo-all-cis-6,9,12,15,18-tetracosapentaenoyl-CoA + CoA -> (4Z,7Z,10Z,13Z,16Z)-docosapentaenoyl-CoA + acetyl-CoA  (peroxisome)
   Genes: ACAA1 and MYO5B
   Evidence: PMID 11734209, 11734209

25. MAR02423, EC 2.3.1.199
   H+ + linoleoyl-CoA + malonyl-CoA -> 3-oxoeicosa-cis,cis-11,14-dienoyl-CoA + CO2 + CoA  (cytosol)
   Genes: ELOVL5 or ELOVL1 or ELOVL4 or ELOVL3 or ELOVL7 or ELOVL6 or ELOVL2
   Evidence: PMID 10970790, 10970790

26. MAR02426, EC 1.1.1.330
   3-oxoeicosa-cis,cis-11,14-dienoyl-CoA + H+ + NADPH -> (3S)-hydroxy-eicosa-cis,cis-11,14-dienoyl-CoA + NADP+  (cytosol)
   Genes: HSD17B12
   Evidence: PMID 10970790, 10970790

27. MAR02428, EC 4.2.1.134
   (3S)-hydroxy-eicosa-cis,cis-11,14-dienoyl-CoA -> H2O + trans,cis,cis-2,11,14-eicosatrienoyl-CoA  (cytosol)
   Genes: HACD3 or HIGD2A or HACD1 or HACD4 or HACD2
   Evidence: PMID 10970790, 10970790

28. MAR02430, EC 1.3.1.93
   H+ + NADPH + trans,cis,cis-2,11,14-eicosatrienoyl-CoA -> (11Z,14Z)-eicosadienoyl-CoA + NADP+  (cytosol)
   Genes: TECR or TECRL
   Evidence: PMID 10970790, 10970790

29. MAR02433, EC 2.3.1.199
   (11Z,14Z)-eicosadienoyl-CoA + H+ + malonyl-CoA -> 3-oxodocasa-cis,cis-13,16-dienoyl-CoA + CO2 + CoA  (cytosol)
   Genes: ELOVL5 or ELOVL1 or ELOVL4 or ELOVL3 or ELOVL7 or ELOVL6 or ELOVL2
   Evidence: PMID 10970790, 10970790

30. MAR02434, EC 1.1.1.330
   3-oxodocasa-cis,cis-13,16-dienoyl-CoA + H+ + NADPH -> (3S)-hydroxy-docasa-cis,cis-13,16-dienoyl-CoA + NADP+  (cytosol)
   Genes: HSD17B12
   Evidence: PMID 10970790, 10970790

31. MAR02435, EC 4.2.1.134
   (3S)-hydroxy-docasa-cis,cis-13,16-dienoyl-CoA -> H2O + trans,cis,cis-2,13,16-docasatrienoyl-CoA  (cytosol)
   Genes: HACD3 or HIGD2A or HACD1 or HACD4 or HACD2
   Evidence: PMID 10970790, 10970790

32. MAR02436, EC 1.3.1.93
   H+ + NADPH + trans,cis,cis-2,13,16-docasatrienoyl-CoA -> (13Z,16Z)-docosadienoyl-CoA + NADP+  (cytosol)
   Genes: TECR or TECRL
   Evidence: PMID 10970790, 10970790

33. MAR03452, EC 1.3.8.7, 1.3.8.8, 1.3.8.9, 1.3.99.-
   FAD + gamma-linolenoyl-CoA -> (2E,6Z,9Z,12Z)-octadecatetraenoyl-CoA + FADH2  (mitochondria)
   Genes: ACADVL or ACADL or ACADM or ACAD9
   Evidence: PMID 10407780, 7775433

34. MAR03453, EC 4.2.1.17
   (2E,6Z,9Z,12Z)-octadecatetraenoyl-CoA + H2O -> 3(S)-hydroxy-(6Z,9Z,12Z)-octadecatrienoyl-CoA  (mitochondria)
   Genes: HADHA and EHHADH and ECHS1
   Evidence: PMID 10407780, 7775433

35. MAR03454, EC 1.1.1.35, 1.1.1.211
   3(S)-hydroxy-(6Z,9Z,12Z)-octadecatrienoyl-CoA + NAD+ <-> 3-oxo-(6Z,9Z,12Z)-octadecatrienoyl-CoA + H+ + NADH  (mitochondria)
   Genes: HSD17B10 and HADHA and HADH
   Evidence: PMID 10407780, 7775433

36. MAR03455, EC 2.3.1.16, 1.1.1.211
   (4Z,7Z,10Z)-hexadecatrienoyl-CoA + acetyl-CoA <-> 3-oxo-(6Z,9Z,12Z)-octadecatrienoyl-CoA + CoA  (mitochondria)
   Genes: HADHA and HADHB and ACAA2
   Evidence: PMID 10407780, 7775433

37. MAR03456, EC 1.3.8.7, 1.3.8.8, 1.3.8.9, 1.3.99.-
   (4Z,7Z,10Z)-hexadecatrienoyl-CoA + O2 -> (2E,4Z,7Z,10Z)-hexadecatetraenoyl-CoA + H2O2  (mitochondria)
   Genes: ACADVL or ACADL or ACADM or ACAD9
   Evidence: PMID 10407780, 7775433

38. MAR03457, EC 1.3.1.34
   (2E,4Z,7Z,10Z)-hexadecatetraenoyl-CoA + H+ + NADPH <-> (3Z,7Z,10Z)-hexadecatrienoyl-CoA + NADP+  (mitochondria)
   Genes: DECR1 or DECR2
   Evidence: PMID 10407780, 7775433

39. MAR03458, EC 5.3.3.8
   (3Z,7Z,10Z)-hexadecatrienoyl-CoA -> trans,cis,cis-2,7,10-hexadecatrienoyl-CoA  (mitochondria)
   Genes: ECI1 or ECI2
   Evidence: PMID 10407780, 7775433

Genes: FADS2, FADS1, FADS3, ELOVL5, ELOVL1, ELOVL4, ELOVL3, ELOVL7, ELOVL6, ELOVL2, TECR, TECRL, HSD17B12, HACD3, HIGD2A, HACD1, HACD4, HACD2, ACOX3, ACOX1, HADHA, EHHADH, ECI1, ECI2, ACAA1, HSD17B4, MYO5B, ACADVL, ACADL, ACADM, ACAD9, ECHS1, HSD17B10, HADH, HADHB, ACAA2, DECR1, DECR2

Subsystem: Omega-6 fatty acid metabolism